Cardiolipin Biosynthesis CL(18:0/16:1(9Z)/18:2(9Z,12Z)/18:2(9Z,12Z)) (SMP0069444, PW070457)

Organism: Mus musculus
Category: Metabolite Pathway / Metabolic
Propagated by homology from SMP0027995

Summary
Cardiolipin (CL) is an important component of the inner mitochondrial membrane where it constitutes about 20% of the total lipid composition. It is essential for the optimal function of numerous enzymes that are involved in mitochondrial energy metabolism (Wikipedia). Cardiolipin biosynthesis occurs mainly in the mitochondria, but there also exists an alternative synthesis route for CDP-diacylglycerol that takes place in the endoplasmic reticulum. This second route may supplement this pathway. All membrane-localized enzymes are coloured dark green in the image. First, dihydroxyacetone phosphate (or glycerone phosphate) from glycolysis is used by the cytosolic enzyme glycerol-3-phosphate dehydrogenase [NAD(+)] to synthesize sn-glycerol 3-phosphate. Second, the mitochondrial outer membrane enzyme glycerol-3-phosphate acyltransferase esterifies an acyl-group to the sn-1 position of sn-glycerol 3-phosphate to form 1-acyl-sn-glycerol 3-phosphate (lysophosphatidic acid or LPA). Third, the enzyme 1-acyl-sn-glycerol-3-phosphate acyltransferase converts LPA into phosphatidic acid (PA or 1,2-diacyl-sn-glycerol 3-phosphate) by esterifying an acyl-group to the sn-2 position of the glycerol backbone. PA is then transferred to the inner mitochondrial membrane to continue cardiolipin synthesis. Fourth, magnesium-dependent phosphatidate cytidylyltransferase catalyzes the conversion of PA into CDP-diacylglycerol. Fifth, CDP-diacylglycerol--glycerol-3-phosphate 3-phosphatidyltransferase synthesizes phosphatidylglycerophosphate (PGP). Sixth, phosphatidylglycerophosphatase and protein-tyrosine phosphatase dephosphorylates PGP to form phosphatidylglycerol (PG). Last, cardiolipin synthase catalyzes the synthesis of cardiolipin by transferring a phosphatidyl group from a second CDP-diacylglycerol to PG. It requires a divalent metal cation cofactor.

Steps
1. NADH + Dihydroxyacetone phosphate + Hydrogen Ion => NAD + Glycerol 3-phosphate; enzyme: Glycerol-3-phosphate dehydrogenase [NAD(+)], cytoplasmic (Gpd1)
2. Stearoyl-CoA + Glycerol 3-phosphate => Coenzyme A + LPA(18:0/0:0); enzyme: Glycerol-3-phosphate acyltransferase 1, mitochondrial (Gpam)
3. LPA(18:0/0:0) + Palmitoleyl-CoA => Coenzyme A + PA(18:0/16:1(9Z)); enzyme: 1-acyl-sn-glycerol-3-phosphate acyltransferase epsilon (Agpat5)
4. Transport: PA(18:0/16:1(9Z)) [Mitochondrial Outer Membrane] => PA(18:0/16:1(9Z)) [Mitochondrial Inner Membrane]
5. Cytidine triphosphate + PA(18:0/16:1(9Z)) => Pyrophosphate + CDP-DG(18:0/16:1(9Z)); enzyme: Phosphatidate cytidylyltransferase 2 (Cds2); EC 2.7.7.41
6. CDP-DG(18:0/16:1(9Z)) + Glycerol 3-phosphate => Cytidine monophosphate + PGP(18:0/16:1(9Z)); enzyme: CDP-diacylglycerol--glycerol-3-phosphate 3-phosphatidyltransferase, mitochondrial (Pgs1); EC 2.7.8.5
7. Water + PGP(18:0/16:1(9Z)) => PG(18:0/16:1(9Z)) + Phosphate; enzyme: Phosphatidylglycerophosphatase and protein-tyrosine phosphatase 1 (Ptpmt1)
8. CDP-DG(18:2(9Z,12Z)/18:2(9Z,12Z)) + PG(18:0/16:1(9Z)) => Cytidine monophosphate + CL(18:0/16:1(9Z)/18:2(9Z,12Z)/18:2(9Z,12Z)); enzyme: Cardiolipin synthase (CMP-forming) (Crls1)

Linked pathways
Glycolysis via Dihydroxyacetone phosphate

Proteins
Glycerol-3-phosphate acyltransferase 1, mitochondrial (Gpam, Q61586); Phosphatidylglycerophosphatase and protein-tyrosine phosphatase 1 (Ptpmt1, Q66GT5); CDP-diacylglycerol--glycerol-3-phosphate 3-phosphatidyltransferase, mitochondrial (Pgs1, Q8BHF7); Phosphatidate cytidylyltransferase 2 (Cds2, Q99L43); 1-acyl-sn-glycerol-3-phosphate acyltransferase epsilon (Agpat5, Q9D1E8); Cardiolipin synthase (CMP-forming) (Crls1, Q80ZM8); Glycerol-3-phosphate dehydrogenase [NAD(+)], cytoplasmic (Gpd1, P13707)

Metabolites
CDP-DG(18:0/16:1(9Z)); CDP-DG(18:2(9Z,12Z)/18:2(9Z,12Z)); CL(18:0/16:1(9Z)/18:2(9Z,12Z)/18:2(9Z,12Z)); Coenzyme A; Cytidine monophosphate; Cytidine triphosphate; Dihydroxyacetone phosphate; Glycerol 3-phosphate; Hydrogen Ion; LPA(18:0/0:0); NAD; NADH; PA(18:0/16:1(9Z)); PG(18:0/16:1(9Z)); PGP(18:0/16:1(9Z)); Palmitoleyl-CoA; Phosphate; Pyrophosphate; Stearoyl-CoA; Water

References
PMID 22409430